Comamonas testosteroni S28 (Dengtongchu/Genome-metabolic-model): ATP-driven transport
Organism: Comamonas testosteroni
11 reactions and 13 genes.
The model file names no subsystems; reactions are grouped by the subsystem or pathway that their identifiers have in BiGG, VMH, KEGG or MetaCyc, so a group may be only a fragment of its pathway.

1. L-arginine transport via ABC system, EC 3.6.3.21
   L-Arginine [extracellular space] + ATP [cytosol] + H2O [cytosol] -> ADP [cytosol] + L-Arginine [cytosol] + H+ [cytosol] + Phosphate [cytosol]
   Genes: NODE_5_length_373865_cov_75_015959_138 or NODE_5_length_373865_cov_75_015959_139

2. L-asparagine transport via ABC system
   L-Asparagine [extracellular space] + ATP [cytosol] + H2O [cytosol] -> ADP [cytosol] + L-Asparagine [cytosol] + H+ [cytosol] + Phosphate [cytosol]
   Genes: NODE_5_length_373865_cov_75_015959_138 or NODE_5_length_373865_cov_75_015959_139

3. Glycine transport via ABC system
   ATP [cytosol] + Glycine [extracellular space] + H2O [cytosol] -> ADP [cytosol] + Glycine [cytosol] + H+ [cytosol] + Phosphate [cytosol]
   Genes: NODE_5_length_373865_cov_75_015959_138 or NODE_5_length_373865_cov_75_015959_139

4. L-lysine transport via ABC system, EC 3.6.3.21
   ATP [cytosol] + H2O [cytosol] + L-Lysine [extracellular space] -> ADP [cytosol] + H+ [cytosol] + L-Lysine [cytosol] + Phosphate [cytosol]
   Genes: NODE_5_length_373865_cov_75_015959_138 or NODE_5_length_373865_cov_75_015959_139

5. NAabc
   ATP [cytosol] + H2O [cytosol] + Sodium [extracellular space] -> ADP [cytosol] + H+ [cytosol] + Sodium [cytosol] + Phosphate [cytosol]
   Genes: NODE_5_length_373865_cov_75_015959_131

6. NO3abc
   ATP [cytosol] + H2O [cytosol] + Nitrate [extracellular space] -> ADP [cytosol] + H+ [cytosol] + Nitrate [cytosol] + Phosphate [cytosol]
   Genes: NODE_1_length_785287_cov_50_781801_330 or NODE_2_length_718763_cov_73_423519_221 or (NODE_14_length_138335_cov_53_712231_46 and NODE_7_length_346203_cov_62_913408_276 and NODE_7_length_346203_cov_62_913408_278)

7. PHEabc
   ATP [cytosol] + H2O [cytosol] + L-Phenylalanine [extracellular space] -> ADP [cytosol] + H+ [cytosol] + L-Phenylalanine [cytosol] + Phosphate [cytosol]
   Genes: NODE_5_length_373865_cov_75_015959_138 or NODE_5_length_373865_cov_75_015959_139

8. L-serine transport via ABC system
   ATP [cytosol] + H2O [cytosol] + L-Serine [extracellular space] -> ADP [cytosol] + H+ [cytosol] + Phosphate [cytosol] + L-Serine [cytosol]
   Genes: NODE_5_length_373865_cov_75_015959_138 or NODE_5_length_373865_cov_75_015959_139

9. L-threonine transport via ABC system
   ATP [cytosol] + H2O [cytosol] + L-Threonine [extracellular space] -> ADP [cytosol] + H+ [cytosol] + Phosphate [cytosol] + L-Threonine [cytosol]
   Genes: NODE_5_length_373865_cov_75_015959_138 or NODE_5_length_373865_cov_75_015959_139 or (NODE_15_length_88209_cov_73_120940_51 and NODE_15_length_88209_cov_73_120940_53 and NODE_15_length_88209_cov_73_120940_54 and NODE_17_length_54169_cov_67_935602_39 and NODE_3_length_556837_cov_78_686159_20)

10. TRPabc
   ATP [cytosol] + H2O [cytosol] + L-Tryptophan [extracellular space] -> ADP [cytosol] + H+ [cytosol] + Phosphate [cytosol] + L-Tryptophan [cytosol]
   Genes: NODE_5_length_373865_cov_75_015959_138 or NODE_5_length_373865_cov_75_015959_139

11. TYRabc
   ATP [cytosol] + H2O [cytosol] + L-Tyrosine [extracellular space] -> ADP [cytosol] + H+ [cytosol] + Phosphate [cytosol] + L-Tyrosine [cytosol]
   Genes: NODE_5_length_373865_cov_75_015959_138 or NODE_5_length_373865_cov_75_015959_139

Genes: NODE_5_length_373865_cov_75_015959_138, NODE_5_length_373865_cov_75_015959_139, NODE_5_length_373865_cov_75_015959_131, NODE_1_length_785287_cov_50_781801_330, NODE_2_length_718763_cov_73_423519_221, NODE_14_length_138335_cov_53_712231_46, NODE_7_length_346203_cov_62_913408_276, NODE_7_length_346203_cov_62_913408_278, NODE_15_length_88209_cov_73_120940_51, NODE_15_length_88209_cov_73_120940_53, NODE_15_length_88209_cov_73_120940_54, NODE_17_length_54169_cov_67_935602_39, NODE_3_length_556837_cov_78_686159_20